Arginine and proline metabolism in Salmonella enterica subsp enterica serovar Agona str 37 F 02
Subsystem of AGORA2 Salmonella enterica subsp enterica serovar Agona str 37 F 02, a genome-scale metabolic model of Salmonella enterica subsp enterica serovar Agona str 37 F 02, version 2.01. It holds 44 reactions and 67 genes.

reaction | equation | compartment | EC | gene rule | PMID
1P4H2CBXLAH: 1-Pyrroline-4-hydroxy-2-carboxylate aminohydrolase (decyclizing) | 1-Pyrroline-4-hydroxy-2-carboxylate + H2O + H+ <-> 2,5-Dioxopentanoate + Ammonium | cytosol | 3.5.4.22 | SA37_RS15160 | -
5DOAN: 5-deoxyadenosine nuclosidase | 5-Deoxyadenosine + H2O -> 5-deoxyribose + Adenine | cytosol | - | - | -
ACOTA: acetylornithine transaminase | N(2)-acetyl-L-ornithine + 2-Oxoglutarate <-> 2-acetamido-5-oxopentanoate + L-glutamate | cytosol | 2.6.1.11 | 1265651.3.3104_7.peg | -
GLU5K: glutamate 5-kinase | ATP + L-glutamate -> ADP + L-Glutamate 5-phosphate | cytosol | 2.7.2.11 | 1265651.3.3969.peg | -
G5SDr: Glutamate-5-semialdehyde dehydrogenase, reversible | L-Glutamate 5-phosphate + H+ + NADPH <-> L-Glutamate 5-semialdehyde + NADP+ + phosphate | cytosol | 1.2.1.41 | SA37_RS24540 | -
ORNTAC: ornithine transacetylase | N(2)-acetyl-L-ornithine + L-glutamate <-> N-acetyl-L-glutamate(2-) + Ornithine | cytosol | 2.3.1.35 | 1265651.3.3103.peg | -
ACGK: acetylglutamate kinase | N-acetyl-L-glutamate(2-) + ATP -> N-acetyl-L-gamma-glutamyl phosphate(3-) + ADP | cytosol | 2.7.2.8 | (SA37_RS20740 or WP_001068660.1) or (SA37_RS20740 or WP_001068660.1) | -
ARGAMDTR: L-Arginine:glycine amidinotransferase | 4-Aminobutanoate + L-arginine <-> 4-Guanidinobutanoate + Ornithine | cytosol | - | SA37_RS15845 or SA37_RS20710 or WP_000130175.1 or SA37_RS23155 | -
4GBTAH: 4-Guanidinobutanoate amidinohydrolase | 4-Guanidinobutanoate + H2O <-> 4-Aminobutanoate + Urea | cytosol | - | SA37_RS11550 or WP_001180680.1 | -
ADMDC: Adenosylmethionine Decarboxylase | S-Adenosyl-L-methionine + H+ -> S-Adenosylmethioninamine + CO2 | cytosol | 4.1.1.50 | SA37_RS24755 | -
ALPHNH: allophanate hydrolase | Allophanate + H2O + 3 H+ -> 2 CO2 + 2 Ammonium | cytosol | 3.5.1.54 | SA37_RS13695 and SA37_RS13690 | -
AMID: amidase | 4-Guanidinobutanamide + H2O -> 4-Guanidinobutanoate + Ammonium | cytosol | 3.5.1.4 | SA37_RS24470 | -
AMID2: amidase | H2O + 2-Phenylacetamide -> Ammonium + phenylacetate | cytosol | 3.5.1.4 | SA37_RS24470 | -
AMID4: amidase | Acetamide + H2O -> Acetate + Ammonium | cytosol | 3.5.1.4 | SA37_RS24470 | -
AMID5: amidase | Acrylamide + H2O -> acrylate + Ammonium | cytosol | 3.5.1.4 | SA37_RS24470 | -
ARGDA: Arginine deiminase | L-arginine + H2O -> L-citrulline + Ammonium | cytosol | 3.5.3.6 | (SA37_RS25650 or WP_000410847.1) or (WP_000410847.1 or SA37_RS25650) | -
ARGDC: arginine decarboxylase | L-arginine + H+ -> agmatinium(2+) + CO2 | cytosol | 4.1.1.19 | SA37_RS10530 or SA37_RS07290 or (WP_001278580.1 or WP_000978690.1) | -
AGMT: agmatinase | agmatinium(2+) + H2O -> Putrescine + Urea | cytosol | 3.5.3.11 | WP_000105550.1 or SA37_RS07245 | -
PSCNABT: Spermidine:putrescine 4-aminobutyltransferase | Putrescine + Spermidine <-> trimethylenediaminium + Homospermidine | cytosol | - | SA37_RS20660 or WP_000197213.1 | -
PTRCABT: Putrescine:putrescine 4-aminobutyltransferase (ammonia-forming) | 2 Putrescine <-> Homospermidine + Ammonium | cytosol | - | SA37_RS20660 or WP_000197213.1 | -
PTRCTA: Putrescine Transaminase | 2-Oxoglutarate + Putrescine -> 4-Aminobutanal + L-glutamate | cytosol | 2.6.1.29 | WP_000581214.1 or SA37_RS24960 | -
ARGR: Arginine racemase | L-arginine <-> D-arginine | cytosol | - | SA37_RS18870 or SA37_RS23780 | -
AST: Arginine succinyltransferase | L-arginine + Succinyl-CoA -> CoA + H+ + N2-Succinyl-L-arginine | cytosol | 2.3.1.109 | WP_001263885.1 or SA37_RS16690 | -
SADH: Succinylarginine dihydrolase | 2 H2O + 2 H+ + N2-Succinyl-L-arginine -> CO2 + 2 Ammonium + N2-Succinyl-L-ornithine | cytosol | 2.6.1.69 | (WP_000123949.1 or SA37_RS16680) or (SA37_RS25650 or WP_000410847.1) | -
SOTA: Succinylornithine transaminase | 2-Oxoglutarate + N2-Succinyl-L-ornithine -> L-glutamate + N2-Succinyl-L-glutamate 5-semialdehyde | cytosol | 2.6.1.81 | SA37_RS16695 | -
SGSAD: Succinylglutamic semialdehyde dehydrogenase | H2O + NAD+ + N2-Succinyl-L-glutamate 5-semialdehyde -> 2 H+ + NADH + N2-Succinyl-L-glutamate | cytosol | 1.2.1.71 | SA37_RS16685 | -
SGDS: Succinylglutamate desuccinylase | H2O + N2-Succinyl-L-glutamate -> L-glutamate + Succinate | cytosol | 3.5.1.96 | (SA37_RS16675 or WP_000368450.1) or (WP_000368450.1 or SA37_RS16675) | -
CBMKr: Carbamate kinase | ATP + CO2 + Ammonium <-> ADP + Carbamoyl phosphate + 2 H+ | cytosol | 2.7.2.2 | SA37_RS14600 or WP_000428749.1 or WP_000855343.1 or SA37_RS25645 | -
ACOCT: N-acetylornithine carbamoyltransferase | N(2)-acetyl-L-ornithine + Carbamoyl phosphate -> N-Acetyl-L-citrulline + phosphate | cytosol | 2.1.3.9 | WP_000098645.1 or WP_000593034.1 or SA37_RS15850 or WP_000087326.1 or SA37_RS07235 | -
CRTNIH: Creatinine iminohydrolase | creatinine + H2O + H+ <-> N-Methylhydantoin + Ammonium | cytosol | - | WP_001176284.1 or SA37_RS20915 | -
EHGLAT: L-Erythro-4-Hydroxyglutamate:2-Oxoglutarate Aminotransferase | 2-Oxoglutarate + erythro-4-hydroxy-L-glutamate(1-) -> 4-hydroxy-2-oxoglutarate(2-) + L-glutamate | cytosol | 2.6.1.1 | WP_000462653.1 or SA37_RS16210 | -
DDPGA: 2-dehydro-3-deoxy-phosphogluconate aldolase | 4-hydroxy-2-oxoglutarate(2-) <-> glyoxylate + Pyruvate | cytosol | 4.1.2.14 | (SA37_RS12375 and (SA37_RS22005 or SA37_RS25550 or SA37_RS12375)) or (SA37_RS25550 or SA37_RS12375 or SA37_RS22005) | -
GGGABADr: gamma-glutamyl-gamma aminobutyric acid dehydrogenase | gamma-glutamyl-gamma-butyraldehyde + H2O + NADP+ <-> gamma-glutamyl-gamma aminobutyric acid + 2 H+ + NADPH | cytosol | 1.2.1.- | WP_000799940.1 or WP_001289141.1 or SA37_RS10005 | -
GGGABARr: Gamma-glutamyl-gamma aminobutyric acid dehydrogenase, NAD | gamma-glutamyl-gamma-butyraldehyde + H2O + NAD+ <-> gamma-glutamyl-gamma aminobutyric acid + 2 H+ + NADH | cytosol | 1.2.1.- | WP_001289141.1 or WP_000799940.1 or SA37_RS10005 | -
MBPAOMT: S-Adenosyl-L-methionine:[myelin-basic-protein]-arginine N-omega methyltransferase | S-Adenosyl-L-methionine + [Myeline basic protein] L-arginine <-> S-Adenosyl-L-homocysteine + H+ + [Myeline basic protein] N(omega)-methyl-L-arginine | cytosol | - | WP_000095952.1 | -
MTAN: methylthioadenosine nucleosidase | 5-Methylthioadenosine + H2O -> 5-Methylthio-D-ribose + Adenine | cytosol | 3.2.2.16 | SA37_RS26490 and SA37_RS26490 | -
P5CRyr: L-ProlineNADP+ 5-oxidoreductase | NADP+ + L-proline <-> 1-Pyrroline-5-carboxylate + 2 H+ + NADPH | cytosol | 1.5.1.2 | SA37_RS15300 or WP_000412193.1 | -
PRO1x: L-ProlineNAD+ 5-Oxidoreductase | NAD+ + L-proline -> 1-Pyrroline-5-carboxylate + 2 H+ + NADH | cytosol | 1.5.1.2, 1.5.99.8 | WP_000412193.1 or SA37_RS15300 | -
PROD2: Proline Dehydrogenase | FAD + L-proline -> 1-Pyrroline-5-carboxylate + FADH2 + H+ | cytosol | 1.5.-.-, 1.5.99.8 | SA37_RS16545 | -
PROD3: Proline dehydrogenase (trans-4-Hydroxy-L-proline) | trans-4-hydroxy-L-proline + FAD <-> L-1-Pyrroline-3-hydroxy-5-carboxylate + FADH2 + H+ | cytosol | 1.5.99.8 | SA37_RS16545 | -
GSPMDA: Glutathionylspermidine amidase | Glutathionylspermidine + H2O -> Reduced glutathione + Spermidine | cytosol | 3.5.1.78 | SA37_RS07530 | -
GSPMDS: Glutathionylspermidine synthetase | ATP + Reduced glutathione + Spermidine -> ADP + Glutathionylspermidine + H+ + phosphate | cytosol | 6.3.1.8 | WP_000442833.1 or SA37_RS07530 | -
SPMDAT1: Spermidine acetyltransferase | Acetyl-CoA + Spermidine -> N(1)-acetylspermidinium(2+) + CoA + H+ | cytosol | 2.3.1.57 | WP_000199997.1 or SA37_RS21955 | -
SPMDAT2: Spermidine acetyltransferase (N8) | Acetyl-CoA + Spermidine -> CoA + H+ + N(8)-acetylspermidinium(2+) | cytosol | 2.3.1.57, 2.6.1.29 | SA37_RS21955 or WP_000199997.1 | -